AGORA2 Streptococcus pneumoniae GA47439: genome-scale metabolic model of Streptococcus pneumoniae GA47439 (version 2.01)
AGORA2 reconstructs the metabolism of human-associated microbes: drafts from KBase/ModelSEED refined with the DEMETER pipeline (Heinken et al. 2023, PMID 36658342).

The model has 1107 reactions, 952 metabolites and 631 genes. Metabolites by compartment: cytosol 808, extracellular space 144.

Subsystems (reactions, genes):
- Exchange/demand reaction: 157, 110
- Transport, extracellular: 144, 115
- Glycerophospholipid metabolism: 123, 15
- Fatty acid synthesis: 92, 3
- Nucleotide interconversion: 53, 25
- Cell wall biosynthesis: 52, 21
- Glycolysis/gluconeogenesis: 30, 29
- Folate metabolism: 23, 17
- Valine, leucine, and isoleucine metabolism: 22, 12
- Pyrimidine synthesis: 22, 15
- Ubiquinone and other terpenoid-quinone biosynthesis: 21, 1
- Methionine and cysteine metabolism: 20, 22
- Starch and sucrose metabolism: 19, 7
- Peptide metabolism: 18, 2
- Pentose phosphate pathway: 18, 16
- Pyruvate metabolism: 15, 18
- Arginine and proline metabolism: 14, 10
- Aminosugar metabolism: 13, 18
- Vitamin B12 metabolism: 11, 1
- Purine synthesis: 11, 9
- Vitamin B2 metabolism: 11, 9
- Glycine, serine, alanine, and threonine metabolism: 11, 9
- Phenylalanine metabolism: 11, 12
- NAD metabolism: 11, 9
- Galactose metabolism: 10, 12
- CoA synthesis: 9, 8
- Terpenoid backbone biosynthesis: 9, 1
- Thiamine metabolism: 9, 12
- Lysine metabolism: 8, 7
- Alanine and aspartate metabolism: 8, 9
- Tryptophan metabolism: 8, 11
- Plant polysaccharide degradation: 8, 3
- Purine catabolism: 7, 6
- Heme synthesis: 7, 2
- Pyrimidine catabolism: 7, 7
- Pentose and glucuronate interconversions: 6, 4
- Glutamate metabolism: 6, 5
- Fructose and mannose metabolism: 6, 8
- Glutathione metabolism: 5, 3
- Drug metabolism: 5, 3
- Squalene and cholesterol synthesis: 5, 5
- Vitamin B6 metabolism: 4, 5
- Butanoate metabolism: 4, 6
- Nucleotide salvage pathway: 4, 4
- Reactions with no subsystem: 4, 5
- Urea cycle: 4, 2
- Tetrahydrobiopterin metabolism: 3, 2
- Cholesterol metabolism: 3, 2
- Hyaluronan metabolism: 3, 0
- Inositol phosphate metabolism: 3, 1
- Propanoate metabolism: 3, 4
- Tyrosine metabolism: 3, 4
- Fatty acid oxidation: 2, 3
- Citric acid cycle: 2, 0
- Nucleotide sugar metabolism: 2, 2
- Lipopolysaccharide biosynthesis: 2, 2
- tRNA Charging: 2, 1
- ROS detoxification: 2, 2
- Benzoate degradation: 1, 1
- Ascorbate and aldarate metabolism: 1, 1
- Biotin metabolism: 1, 3
- Miscellaneous: 1, 1
- Biosynthesis of siderophore group nonribosomal peptides: 1, 1
- Glyoxylate and dicarboxylate metabolism: 1, 1
- Oxidative phosphorylation: 1, 1
- Lipoate metabolism: 1, 1
- Others: 1, 2
- Sulfur metabolism: 1, 2
- Methane metabolism: 1, 0
- Unassigned: 1, 2